A KEGG organism pathway
Organism: Escherichia coli clone D i14 (Prokaryotes > Bacteria > Enterobacteria > Escherichia)
Projected from a reference pathway through KEGG orthologs, so not all of it need apply to this organism.

[Reactions]
  5-Carboxy-2-pentenoyl-CoA => (3S)-3-Hydroxyadipyl-CoA. 5-Carboxy-2-pentenoyl-CoA + H2O <=> (3S)-3-Hydroxyadipyl-CoA (R06942, EC 4.2.1.17). Catalysed by 3-hydroxyacyl-CoA dehydrogenase / enoyl-CoA hydratase / 3-hydroxybutyryl-CoA epimerase: fadJ (i14_2683); 3-hydroxyacyl-CoA dehydrogenase / enoyl-CoA hydratase / 3-hydroxybutyryl-CoA epimerase / enoyl-CoA isomerase: fadB (i14_4387).
  (3S)-3-Hydroxyadipyl-CoA => 3-Oxoadipyl-CoA. (3S)-3-Hydroxyadipyl-CoA + NAD+ <=> 3-Oxoadipyl-CoA + NADH + H+ (R06941, EC 1.1.1.35). Catalysed by 3-hydroxyacyl-CoA dehydrogenase / enoyl-CoA hydratase / 3-hydroxybutyryl-CoA epimerase: fadJ; 3-hydroxyacyl-CoA dehydrogenase / enoyl-CoA hydratase / 3-hydroxybutyryl-CoA epimerase / enoyl-CoA isomerase: fadB.

The pathway described above: Caprolactam degradation - Escherichia coli clone D i14
KEGG pathway elc00930
Class: Metabolism > Xenobiotics biodegradation and metabolism
